Transport [erm, mm] in Saccharomyces cerevisiae S288C
Subsystem of Model Exported from COBRA Toolbox (hongzhonglu/yeast_GEM_multi_omics_analysis), a genome-scale metabolic model of Saccharomyces cerevisiae S288C. It holds 30 reactions.

reaction | equation | compartment | EC | gene rule | PMID
r_3759: phosphatidate (1-16:0, 2-16:1) transport, ER membrane-mitochondrial membrane | phosphatidate (1-16:0, 2-16:1) (s_2954) <-> phosphatidate (1-16:0, 2-16:1) (s_3092) | cytoplasm | - | - | -
r_3760: phosphatidate (1-16:1, 2-16:1) transport, ER membrane-mitochondrial membrane | phosphatidate (1-16:1, 2-16:1) (s_2956) <-> phosphatidate (1-16:1, 2-16:1) (s_3097) | cytoplasm | - | - | -
r_3761: phosphatidate (1-18:0, 2-16:1) transport, ER membrane-mitochondrial membrane | phosphatidate (1-18:0, 2-16:1) (s_2958) <-> phosphatidate (1-18:0, 2-16:1) (s_3099) | cytoplasm | - | - | -
r_3762: phosphatidate (1-18:1, 2-16:1) transport, ER membrane-mitochondrial membrane | phosphatidate (1-18:1, 2-16:1) (s_2960) <-> phosphatidate (1-18:1, 2-16:1) (s_3101) | cytoplasm | - | - | -
r_3763: phosphatidate (1-16:0, 2-18:1) transport, ER membrane-mitochondrial membrane | phosphatidate (1-16:0, 2-18:1) (s_2955) <-> phosphatidate (1-16:0, 2-18:1) (s_3103) | cytoplasm | - | - | -
r_3764: phosphatidate (1-16:1, 2-18:1) transport, ER membrane-mitochondrial membrane | phosphatidate (1-16:1, 2-18:1) (s_2957) <-> phosphatidate (1-16:1, 2-18:1) (s_3105) | cytoplasm | - | - | -
r_3765: phosphatidyl-L-serine (1-16:0, 2-16:1) transport, ER membrane-mitochondrial membrane | phosphatidyl-L-serine (1-16:0, 2-16:1) (s_3109) <-> phosphatidyl-L-serine (1-16:0, 2-16:1) (s_3128) | cytoplasm | - | - | -
r_3766: phosphatidyl-L-serine (1-16:1, 2-16:1) transport, ER membrane-mitochondrial membrane | phosphatidyl-L-serine (1-16:1, 2-16:1) (s_3110) <-> phosphatidyl-L-serine (1-16:1, 2-16:1) (s_3131) | cytoplasm | - | - | -
r_3767: phosphatidyl-L-serine (1-18:0, 2-16:1) transport, ER membrane-mitochondrial membrane | phosphatidyl-L-serine (1-18:0, 2-16:1) (s_3111) <-> phosphatidyl-L-serine (1-18:0, 2-16:1) (s_3133) | cytoplasm | - | - | -
r_3768: phosphatidyl-L-serine (1-18:1, 2-16:1) transport, ER membrane-mitochondrial membrane | phosphatidyl-L-serine (1-18:1, 2-16:1) (s_3112) <-> phosphatidyl-L-serine (1-18:1, 2-16:1) (s_3135) | cytoplasm | - | - | -
r_3769: phosphatidyl-L-serine (1-16:0, 2-18:1) transport, ER membrane-mitochondrial membrane | phosphatidyl-L-serine (1-16:0, 2-18:1) (s_3113) <-> phosphatidyl-L-serine (1-16:0, 2-18:1) (s_3137) | cytoplasm | - | - | -
r_3770: phosphatidyl-L-serine (1-16:1, 2-18:1) transport, ER membrane-mitochondrial membrane | phosphatidyl-L-serine (1-16:1, 2-18:1) (s_3114) <-> phosphatidyl-L-serine (1-16:1, 2-18:1) (s_3139) | cytoplasm | - | - | -
r_3771: phosphatidyl-L-serine (1-18:0, 2-18:1) transport, ER membrane-mitochondrial membrane | phosphatidyl-L-serine (1-18:0, 2-18:1) (s_3115) <-> phosphatidyl-L-serine (1-18:0, 2-18:1) (s_3141) | cytoplasm | - | - | -
r_3772: phosphatidyl-L-serine (1-18:1, 2-18:1) transport, ER membrane-mitochondrial membrane | phosphatidyl-L-serine (1-18:1, 2-18:1) (s_3116) <-> phosphatidyl-L-serine (1-18:1, 2-18:1) (s_3143) | cytoplasm | - | - | -
r_3773: phosphatidylethanolamine (1-16:0, 2-16:1) transport, mitochondrial membrane-ER membrane | phosphatidylethanolamine (1-16:0, 2-16:1) (s_3130) <-> phosphatidylethanolamine (1-16:0, 2-16:1) (s_3181) | cytoplasm | - | - | -
r_3774: phosphatidylethanolamine (1-16:1, 2-16:1) transport, mitochondrial membrane-ER membrane | phosphatidylethanolamine (1-16:1, 2-16:1) (s_3132) <-> phosphatidylethanolamine (1-16:1, 2-16:1) (s_3185) | cytoplasm | - | - | -
r_3775: phosphatidylethanolamine (1-18:0, 2-16:1) transport, mitochondrial membrane-ER membrane | phosphatidylethanolamine (1-18:0, 2-16:1) (s_3134) <-> phosphatidylethanolamine (1-18:0, 2-16:1) (s_3187) | cytoplasm | - | - | -
r_3776: phosphatidylethanolamine (1-18:1, 2-16:1) transport, mitochondrial membrane-ER membrane | phosphatidylethanolamine (1-18:1, 2-16:1) (s_3136) <-> phosphatidylethanolamine (1-18:1, 2-16:1) (s_3189) | cytoplasm | - | - | -
r_3777: phosphatidylethanolamine (1-16:0, 2-18:1) transport, mitochondrial membrane-ER membrane | phosphatidylethanolamine (1-16:0, 2-18:1) (s_3138) <-> phosphatidylethanolamine (1-16:0, 2-18:1) (s_3191) | cytoplasm | - | - | -
r_3778: phosphatidylethanolamine (1-16:1, 2-18:1) transport, mitochondrial membrane-ER membrane | phosphatidylethanolamine (1-16:1, 2-18:1) (s_3140) <-> phosphatidylethanolamine (1-16:1, 2-18:1) (s_3193) | cytoplasm | - | - | -
r_3779: phosphatidylethanolamine (1-18:0, 2-18:1) transport, mitochondrial membrane-ER membrane | phosphatidylethanolamine (1-18:0, 2-18:1) (s_3142) <-> phosphatidylethanolamine (1-18:0, 2-18:1) (s_3195) | cytoplasm | - | - | -
r_3780: phosphatidylethanolamine (1-18:1, 2-18:1) transport, mitochondrial membrane-ER membrane | phosphatidylethanolamine (1-18:1, 2-18:1) (s_3144) <-> phosphatidylethanolamine (1-18:1, 2-18:1) (s_3197) | cytoplasm | - | - | -
r_3781: phosphatidylcholine (1-16:0, 2-16:1) transport, ER membrane-mitochondrial membrane | phosphatidylcholine (1-16:0, 2-16:1) (s_3207) <-> phosphatidylcholine (1-16:0, 2-16:1) (s_3296) | cytoplasm | - | - | -
r_3782: phosphatidylcholine (1-16:1, 2-16:1) transport, ER membrane-mitochondrial membrane | phosphatidylcholine (1-16:1, 2-16:1) (s_3208) <-> phosphatidylcholine (1-16:1, 2-16:1) (s_3298) | cytoplasm | - | - | -
r_3783: phosphatidylcholine (1-18:0, 2-16:1) transport, ER membrane-mitochondrial membrane | phosphatidylcholine (1-18:0, 2-16:1) (s_3209) <-> phosphatidylcholine (1-18:0, 2-16:1) (s_3300) | cytoplasm | - | - | -
r_3784: phosphatidylcholine (1-18:1, 2-16:1) transport, ER membrane-mitochondrial membrane | phosphatidylcholine (1-18:1, 2-16:1) (s_3210) <-> phosphatidylcholine (1-18:1, 2-16:1) (s_3302) | cytoplasm | - | - | -
r_3785: phosphatidylcholine (1-16:0, 2-18:1) transport, ER membrane-mitochondrial membrane | phosphatidylcholine (1-16:0, 2-18:1) (s_3211) <-> phosphatidylcholine (1-16:0, 2-18:1) (s_3304) | cytoplasm | - | - | -
r_3786: phosphatidylcholine (1-16:1, 2-18:1) transport, ER membrane-mitochondrial membrane | phosphatidylcholine (1-16:1, 2-18:1) (s_3212) <-> phosphatidylcholine (1-16:1, 2-18:1) (s_3305) | cytoplasm | - | - | -
r_3787: phosphatidylcholine (1-18:0, 2-18:1) transport, ER membrane-mitochondrial membrane | phosphatidylcholine (1-18:0, 2-18:1) (s_3213) <-> phosphatidylcholine (1-18:0, 2-18:1) (s_3306) | cytoplasm | - | - | -
r_3788: phosphatidylcholine (1-18:1, 2-18:1) transport, ER membrane-mitochondrial membrane | phosphatidylcholine (1-18:1, 2-18:1) (s_3214) <-> phosphatidylcholine (1-18:1, 2-18:1) (s_3307) | cytoplasm | - | - | -